One subsystem of Lactobacillus taiwanensis strain 609q (Tjmoutinho/Lactobacillus), a genome-scale metabolic model of Lactobacillus taiwanensis: 7 reactions and 7 genes.
The model file names no subsystems; reactions are grouped by the subsystem or pathway that their identifiers have in BiGG, VMH, KEGG or MetaCyc, so a group may be only a fragment of its pathway.

1. D-xylose aldose-ketose-isomerase, EC 5.3.1.5
   Xylose ⇌ D-Lyxulose  (cytosol)
   Genes: 508451_._5_._peg_._243

2. UTP:alpha-D-glucose-1-phosphate uridylyltransferase, EC 2.7.7.9
   UTP + Glucose-1-phosphate ⇌ PPi + UDP-glucose  (cytosol)
   Genes: 508451_._5_._peg_._2002

3. rxn05122, EC 3.2.1.67
   H2O + Digalacturonate ⇌ 2 D-Galacturonate  (cytosol)
   Genes: 508451_._5_._peg_._1408

4. L-ribulose-5-phosphate 3-epimerase, EC 5.-.-.-, 5.1.3.1, 5.1.3.22
   L-ribulose-5-phosphate ⇌ L-Xylulose 5-phosphate  (cytosol)
   Genes: 508451_._5_._peg_._368

5. L-Arabitol:NADP+ 1-oxidoreductase, EC 1.1.1.21
   NADP + L-Lyxitol ⇌ NADPH + H+ + L-Arabinose  (cytosol)
   Genes: 508451_._5_._peg_._2295

6. L-Arabinose aldose-ketose-isomerase, EC 5.3.1.4
   L-Arabinose ⇌ L-Ribulose  (cytosol)
   Genes: 508451_._5_._peg_._249

7. L-xylulose 1-phosphate glycolaldehyde-lyase (glycerone-phosphate-forming), EC 4.1.2.19
   L-Xylulose 1-phosphate ⇌ Glycerone-phosphate + Glycolaldehyde  (cytosol)
   Genes: 508451_._5_._peg_._1919

Genes: 508451_._5_._peg_._249, 508451_._5_._peg_._243, 508451_._5_._peg_._2002, 508451_._5_._peg_._1408, 508451_._5_._peg_._368, 508451_._5_._peg_._2295, 508451_._5_._peg_._1919

Subsystem: Pentose and glucuronate interconversions